One subsystem of AGORA2 Oscillibacter nov ERR1022407, a genome-scale metabolic model of Oscillibacter nov ERR1022407, version 2.01: 46 reactions and 40 genes.
Reactions are grouped by the subsystem they have in other AGORA2 strains.

- AMP + ATP <-> 2 ADP in the cytoplasm. Adenylate Kinase (EC 2.7.4.3), encoded by ERR1022407.contigs.RAST.CDS.3257.
- ATP -> 3,5-cyclic AMP(1-) + Diphosphate in the cytoplasm. Adenylate Cyclase (EC 4.6.1.1), encoded by ERR1022407.contigs.RAST.CDS.583 or ERR1022407.contigs.RAST.CDS.2664 or ERR1022407.contigs.RAST.CDS.583 or ERR1022407.contigs.RAST.CDS.2664.
- ADPribose + Water -> AMP + 2 proton + alpha-D-Ribose 5-phosphate in the cytoplasm. ADPribose Diphosphatase (EC 3.6.1.13), encoded by ERR1022407.contigs.RAST.CDS.1526.
- L-aspartate + GTP + IMP -> N6-(1,2-Dicarboxyethyl)-AMP + GDP + 2 proton + hydrogenphosphate in the cytoplasm. Adenylosuccinate Synthase (EC 6.3.4.4), encoded by ERR1022407.contigs.RAST.CDS.2788.
- Water + adenosine 3,5-bismonophosphate(4-) -> AMP + hydrogenphosphate in the cytoplasm. 3, 5-Bisphosphate Nucleotidase (EC 3.1.3.7, 3.1.3.97), no gene assigned.
- ATP + Cytidine -> ADP + CMP + proton in the cytoplasm. ATPcytidine 5-Phosphotransferase (EC 2.7.1.213, 2.7.1.48), encoded by ERR1022407.contigs.RAST.CDS.760 or ERR1022407.contigs.RAST.CDS.598.
- Cytidine + GTP -> CMP + GDP + proton in the cytoplasm. cytidine kinase (GTP) (EC 2.7.1.213, 2.7.1.48), encoded by ERR1022407.contigs.RAST.CDS.760 or ERR1022407.contigs.RAST.CDS.598.
- Cytidine + ITP(3-) -> CMP + proton + IDP(3-) in the cytoplasm. ITPcytidine 5-phosphotransferase (EC 2.7.4.14), encoded by ERR1022407.contigs.RAST.CDS.1428 or ERR1022407.contigs.RAST.CDS.3345 or ERR1022407.contigs.RAST.CDS.2214.
- ATP + CMP <-> ADP + CDP in the cytoplasm. Cytidylate Kinase (CMP) (EC 2.7.4.14, 2.7.4.25), encoded by ERR1022407.contigs.RAST.CDS.1428 or ERR1022407.contigs.RAST.CDS.3345 or ERR1022407.contigs.RAST.CDS.2214.
- ATP + dCMP <-> ADP + dCDP in the cytoplasm. Cytidylate Kinase (dCMP) (EC 2.7.4.13, 2.7.4.14, 2.7.4.25), encoded by ERR1022407.contigs.RAST.CDS.3345 or ERR1022407.contigs.RAST.CDS.2214 or ERR1022407.contigs.RAST.CDS.1428.
- ATP + dGMP <-> ADP + dGDP in the cytoplasm. Deoxyguanylate Kinase (dGMP:ATP) (EC 2.7.4.12, 2.7.4.13, 2.7.4.8), encoded by ERR1022407.contigs.RAST.CDS.2230.
- ATP + Deoxyuridine -> ADP + dUMP + proton in the cytoplasm. Deoxyuridine Kinase (ATP:Deoxyuridine) (EC 2.7.1.145, 2.7.1.21), encoded by ERR1022407.contigs.RAST.CDS.3581.
- dUMP + 5,10-Methylenetetrahydrofolate -> 7,8-Dihydrofolate + dTMP in the cytoplasm. Thymidylate Synthase (EC 2.1.1.45), encoded by ERR1022407.contigs.RAST.CDS.2107.
- ATP + dTMP -> ADP + dTDP in the cytoplasm. DTMP Kinase (EC 2.7.4.12, 2.7.4.13, 2.7.4.9), encoded by ERR1022407.contigs.RAST.CDS.2310.
- ATP + dTDP <-> ADP + dTTP in the cytoplasm. Nucleoside-Diphosphate Kinase (ATP:dTDP) (EC 2.7.4.6), no gene assigned.
- Deoxyuridine + hydrogenphosphate <-> 2-Deoxy-D-ribose 1-phosphate + uracil in the cytoplasm. Deoxyuridine Phosphorylase (EC 2.4.2.1, 2.4.2.2, 2.4.2.3, 2.4.2.4), encoded by ERR1022407.contigs.RAST.CDS.596 or ERR1022407.contigs.RAST.CDS.1825 or ERR1022407.contigs.RAST.CDS.755 or ERR1022407.contigs.RAST.CDS.3489.
- Water + IMP + Nicotinamide adenine dinucleotide -> proton + Nicotinamide adenine dinucleotide - reduced + Xanthosine 5-phosphate in the cytoplasm. IMP Dehydrogenase (EC 1.1.1.205), encoded by ERR1022407.contigs.RAST.CDS.1328 or ERR1022407.contigs.RAST.CDS.2512.
- ATP + L-glutamine + Water + Xanthosine 5-phosphate -> AMP + L-glutamate + GMP + 2 proton + Diphosphate in the cytoplasm. GMP Synthase (EC 6.3.5.2), encoded by ERR1022407.contigs.RAST.CDS.411 or ERR1022407.contigs.RAST.CDS.2253.
- ATP + GMP <-> ADP + GDP in the cytoplasm. Guanylate Kinase (GMP:ATP) (EC 2.7.4.8), encoded by ERR1022407.contigs.RAST.CDS.2230.
- dATP + GMP <-> dADP + GDP in the cytoplasm. guanylate kinase (GMPdATP) (EC 2.7.4.8), encoded by ERR1022407.contigs.RAST.CDS.2230.
- ATP + dAMP(2-) <-> ADP + dADP in the cytoplasm. ATP:AMP Phosphotransferase Ec:2.7.4.11, encoded by ERR1022407.contigs.RAST.CDS.3257.
- GMP + Water -> Guanosine + hydrogenphosphate in the cytoplasm. 5-Nucleotidase (GMP) (EC 3.1.3.5), encoded by ERR1022407.contigs.RAST.CDS.1159.
- Guanosine + Water -> Guanine + D-ribose in the cytoplasm. Guanosine ribohydrolase (EC 3.2.2.1), encoded by ERR1022407.contigs.RAST.CDS.3053.
- Water + Xanthosine 5-phosphate -> hydrogenphosphate + xanthosine in the cytoplasm. 5-Nucleotidase (XMP) (EC 3.1.3.5), encoded by ERR1022407.contigs.RAST.CDS.1159.
- hydrogenphosphate + xanthosine <-> alpha-D-Ribose 1-phosphate + Xanthine in the cytoplasm. Purine-Nucleoside Phosphorylase (Xanthosine) (EC 2.4.2.-, 2.4.2.1), encoded by ERR1022407.contigs.RAST.CDS.755 or ERR1022407.contigs.RAST.CDS.3489 or ERR1022407.contigs.RAST.CDS.596 or ERR1022407.contigs.RAST.CDS.1825.
- Adenosine + hydrogenphosphate <-> Adenine + alpha-D-Ribose 1-phosphate in the cytoplasm. Purine-Nucleoside Phosphorylase (Adenosine) (EC 2.4.2.1), encoded by ERR1022407.contigs.RAST.CDS.1825 or ERR1022407.contigs.RAST.CDS.596 or ERR1022407.contigs.RAST.CDS.3489 or ERR1022407.contigs.RAST.CDS.755.
- Adenine + Water + proton -> Hypoxanthine + Ammonium in the cytoplasm. adenine deaminase (EC 3.5.4.2), encoded by ERR1022407.contigs.RAST.CDS.1135 or ERR1022407.contigs.RAST.CDS.1808.
- Water + Hypoxanthine + Nicotinamide adenine dinucleotide -> proton + Nicotinamide adenine dinucleotide - reduced + Xanthine in the cytoplasm. hypoxanthine dehydrogenase (EC 1.17.1.4), encoded by ERR1022407.contigs.RAST.CDS.1805 or ERR1022407.contigs.RAST.CDS.1419 or ERR1022407.contigs.RAST.CDS.1422 or ERR1022407.contigs.RAST.CDS.1806 or ERR1022407.contigs.RAST.CDS.1423 or ERR1022407.contigs.RAST.CDS.1807 or ERR1022407.contigs.RAST.CDS.1424.
- Water + xanthosine -> D-ribose + Xanthine in the cytoplasm. Xanthosine hydrolase (EC 3.2.2.8), encoded by ERR1022407.contigs.RAST.CDS.3053.
- Water + Inosine -> Hypoxanthine + D-ribose in the cytoplasm. Inosine hydrolase (EC 3.2.2.8), encoded by ERR1022407.contigs.RAST.CDS.3053.
- ATP + GDP <-> ADP + GTP in the cytoplasm. Nucleoside-Diphosphate Kinase (ATP:GDP) (EC 2.7.4.6), no gene assigned.
- ATP + UDP <-> ADP + UTP in the cytoplasm. Nucleoside-Diphosphate Kinase (ATP:UDP) (EC 2.7.4.6), no gene assigned.
- ATP + Ammonium + UTP -> ADP + CTP + 2 proton + hydrogenphosphate in the cytoplasm. CTP Synthase (NH3) (EC 6.3.4.2), encoded by ERR1022407.contigs.RAST.CDS.3508.
- CTP + Reduced thioredoxin -> dCTP + Water + Oxidized thioredoxin in the cytoplasm. ribonucleoside-triphosphate reductase (CTP) (EC 1.17.4.2), encoded by ERR1022407.contigs.RAST.CDS.1389 or ERR1022407.contigs.RAST.CDS.1343.
- Cytidine + UTP -> CMP + proton + UDP in the cytoplasm. UTPcytidine 5-phosphotransferase (EC 2.7.1.48), encoded by ERR1022407.contigs.RAST.CDS.760 or ERR1022407.contigs.RAST.CDS.598.
- Reduced thioredoxin + UTP -> dUTP + Water + Oxidized thioredoxin in the cytoplasm. ribonucleoside-triphosphate reductase (UTP) (EC 1.17.4.2), encoded by ERR1022407.contigs.RAST.CDS.1389 or ERR1022407.contigs.RAST.CDS.1343.
- dAMP(2-) + Water -> 2-deoxyadenosine + hydrogenphosphate in the cytoplasm. 5-Nucleotidase (dAMP) (EC 3.1.3.5, 3.1.3.89), encoded by ERR1022407.contigs.RAST.CDS.1159.
- 2-deoxyadenosine + Water + proton -> Deoxyinosine + Ammonium in the cytoplasm. Deoxyadenosine Deaminase (EC 3.5.4.4), encoded by ERR1022407.contigs.RAST.CDS.567 or ERR1022407.contigs.RAST.CDS.566 or ERR1022407.contigs.RAST.CDS.1487.
- AMP + Water -> Adenosine + hydrogenphosphate in the cytoplasm. 5-Nucleotidase (AMP) (EC 3.1.3.5), encoded by ERR1022407.contigs.RAST.CDS.1159.
- dGMP + Water -> Deoxyguanosine + hydrogenphosphate in the cytoplasm. 5-Nucleotidase (dGMP) (EC 3.1.3.5, 3.1.3.89), encoded by ERR1022407.contigs.RAST.CDS.1159.
- ATP + Reduced thioredoxin -> dATP + Water + Oxidized thioredoxin in the cytoplasm. ribonucleoside-triphosphate reductase (ATP) (EC 1.17.4.2), encoded by ERR1022407.contigs.RAST.CDS.1343 or ERR1022407.contigs.RAST.CDS.1389.
- GTP + Reduced thioredoxin -> dGTP + Water + Oxidized thioredoxin in the cytoplasm. ribonucleoside-triphosphate reductase (GTP) (EC 1.17.4.2), encoded by ERR1022407.contigs.RAST.CDS.1343 or ERR1022407.contigs.RAST.CDS.1389.
- dGTP + Water -> Deoxyguanosine + triphosphate(5-) in the cytoplasm. Nucleoside triphosphate tripolyhydrolase (EC 3.1.5.1), encoded by ERR1022407.contigs.RAST.CDS.1195.
- AMP + triphosphate(5-) <-> ADP + Diphosphate in the cytoplasm. adenylate kinase (Inorganic triphosphate) (EC 2.7.4.3), encoded by ERR1022407.contigs.RAST.CDS.3257.
- ATP + Thymidine -> ADP + dTMP + proton in the cytoplasm. Thymidine Kinase (ATP:Thymidine) (EC 2.7.1.145, 2.7.1.21), encoded by ERR1022407.contigs.RAST.CDS.3581.
- ATP + UMP <-> ADP + UDP in the cytoplasm. UMP Kinase (EC 2.7.4.14, 2.7.4.22, 2.7.4.4), no gene assigned.

Subsystem: Nucleotide interconversion